Cardiolipin Biosynthesis CL(i-15:0/i-16:0/i-20:0/25:0) (PW545936)

Organism: Mus musculus
Category: Metabolic
Propagated by homology from PW466319

Reactions among these elements:
1. Dihydroxyacetone phosphate + NADH => Glycerol 3-phosphate + NAD; enzyme: Glycerol-3-phosphate dehydrogenase [NAD(+)], cytoplasmic (Gpd1)
2. Isopentadecanoyl-CoA + Glycerol 3-phosphate => Coenzyme A + LysoPA(i-15:0/0:0); enzyme: Glycerol-3-phosphate acyltransferase

Proteins:
Glycerol-3-phosphate dehydrogenase [NAD(+)], cytoplasmic (Gpd1, P13707); Glycerol-3-phosphate dehydrogenase [NAD(+)], cytoplasmic (Gpd1, Q5DTS5); 1-Acyl-sn-glycerol-3-phosphate acyltransferase epsilon (Agpat5, Q9D1E8); 1-acyl-sn-glycerol-3-phosphate acyltransferase epsilon (Agpat5, Q8CGN6); Phosphatidate cytidylyltransferase 2 (Cds2, Q99L43); Phosphatidate cytidylyltransferase 2 (Cds2, Q6NSU1); CDP-diacylglycerol--glycerol-3-phosphate 3-phosphatidyltransferase, mitochondrial (Pgs1, Q8BHF7); CDP-diacylglycerol--glycerol-3-phosphate 3-phosphatidyltransferase, mitochondrial (Pgs1, Q8R4R7); Phosphatidylglycerophosphatase and protein-tyrosine phosphatase 1 (Ptpmt1, Q66GT5); Phosphatidylglycerophosphatase and protein-tyrosine phosphatase 1 (Ptpmt1, Q9D622); Glycerol-3-phosphate acyltransferase; Cardiolipin synthase

Genes in the diagram:
Gpam, Crls1

Metabolites:
CDP-DG(i-15:0/i-16:0); Coenzyme A; Cytidine monophosphate; Cytidine triphosphate; Dihydroxyacetone phosphate; Glycerol 3-phosphate; Hydrogen Ion; Isohexadecanoyl-CoA; Isopentadecanoyl-CoA; LysoPA(i-15:0/0:0); NAD; NADH; PG(16:0/16:0); Phosphate; Pyrophosphate; Water

Description:
Cardiolipin (CL) is an important component of the inner mitochondrial membrane where it constitutes about 20% of the total lipid composition. It is essential for the optimal function of numerous enzymes that are involved in mitochondrial energy metabolism (Wikipedia). Cardiolipin biosynthesis occurs mainly in the mitochondria, but there also exists an alternative synthesis route for CDP-diacylglycerol that takes place in the endoplasmic reticulum. This second route may supplement this pathway. All membrane-localized enzymes are coloured dark green in the image. First, dihydroxyacetone phosphate (or glycerone phosphate) from glycolysis is used by the cytosolic enzyme glycerol-3-phosphate dehydrogenase [NAD(+)] to synthesize sn-glycerol 3-phosphate. Second, the mitochondrial outer membrane enzyme glycerol-3-phosphate acyltransferase esterifies an acyl-group to the sn-1 position of sn-glycerol 3-phosphate to form 1-acyl-sn-glycerol 3-phosphate (lysophosphatidic acid or LPA). Third, the enzyme 1-acyl-sn-glycerol-3-phosphate acyltransferase converts LPA into phosphatidic acid (PA or 1,2-diacyl-sn-glycerol 3-phosphate) by esterifying an acyl-group to the sn-2 position of the glycerol backbone. PA is then transferred to the inner mitochondrial membrane to continue cardiolipin synthesis. Fourth, magnesium-dependent phosphatidate cytidylyltransferase catalyzes the conversion of PA into CDP-diacylglycerol. Fifth, CDP-diacylglycerol--glycerol-3-phosphate 3-phosphatidyltransferase synthesizes phosphatidylglycerophosphate (PGP). Sixth, phosphatidylglycerophosphatase and protein-tyrosine phosphatase dephosphorylates PGP to form phosphatidylglycerol (PG). Last, cardiolipin synthase catalyzes the synthesis of cardiolipin by transferring a phosphatidyl group from a second CDP-diacylglycerol to PG. It requires a divalent metal cation cofactor.